One subsystem of SRR9222073.asm1 (Gibbons-Lab/2021_microbiome_course_data), a genome-scale metabolic model of an organism or community that the file does not name: 11 reactions and 5 genes.
The model file names no subsystems; reactions are grouped by the subsystem or pathway that their identifiers have in BiGG, VMH, KEGG or MetaCyc, so a group may be only a fragment of its pathway.

1. Imidazoleglycerol-phosphate dehydratase, EC 4.2.1.19
   D-erythro-1-(Imidazol-4-yl)glycerol 3-phosphate => H2O + 3-(Imidazol-4-yl)-2-oxopropyl phosphate  (cytosol)

2. Histidinol-phosphate transaminase, EC 2.6.1.9
   L-Glutamate + 3-(Imidazol-4-yl)-2-oxopropyl phosphate => 2-Oxoglutarate + L-Histidinol phosphate  (cytosol)
   Genes: k79_11_50 or k79_23_52

3. Histidinol-phosphatase, EC 3.1.3.15
   H2O + L-Histidinol phosphate => L-Histidinol + Phosphate  (cytosol)
   Genes: k79_124_230

4. Histidinol dehydrogenase, cytosol, EC 1.1.1.23
   H2O + L-Histidinol + 2 NAD+ => 3 H+ + L-Histidine + 2 NADH  (cytosol)

5. Histidase r, EC 4.3.1.3
   L-Histidine => Ammonium + Urocanate  (cytosol)

6. Urocanase, EC 4.2.1.49
   H2O + Urocanate => 4-Imidazolone-5-propanoate  (cytosol)

7. Phosphoribosylpyrophosphate synthetase, EC 2.7.6.1
   ATP + Alpha-D-Ribose 5-phosphate <=> AMP + H+ + 5-Phospho-alpha-D-ribose 1-diphosphate  (cytosol)
   Genes: k79_85_17

8. ATP phosphoribosyltransferase, EC 2.4.2.17
   ATP + 5-Phospho-alpha-D-ribose 1-diphosphate => Diphosphate + 1-(5-Phosphoribosyl)-ATP  (cytosol)

9. Phosphoribosyl-ATP pyrophosphatase, EC 3.6.1.31
   H2O + 1-(5-Phosphoribosyl)-ATP => H+ + Diphosphate + 1-(5-Phosphoribosyl)-AMP  (cytosol)
   Genes: k79_59_17

10. Phosphoribosyl-AMP cyclohydrolase, EC 3.5.4.19
   H2O + 1-(5-Phosphoribosyl)-AMP => 1-(5-Phosphoribosyl)-5-[(5-phosphoribosylamino)methylideneamino]imidazole-4-carboxamide  (cytosol)

11. 1-(5-phosphoribosyl)-5-[(5-phosphoribosylamino)methylideneamino)imidazole-4-carboxamide isomerase, EC 5.3.1.16
   1-(5-Phosphoribosyl)-5-[(5-phosphoribosylamino)methylideneamino]imidazole-4-carboxamide <=> 5-[(5-phospho-1-deoxyribulos-1-ylamino)methylideneamino]-1-(5-phosphoribosyl)imidazole-4-carboxamide  (cytosol)

Genes: k79_124_230, k79_11_50, k79_23_52, k79_59_17, k79_85_17

Subsystem: Histidine metabolism